A KEGG organism pathway
Organism: Bacillus velezensis FZB42 (Prokaryotes > Bacteria > Bacilli > Bacillus)
Derived from the reference map by orthology, which does not show that the pathway is active here.

Reactions
UDP-N-acetyl-alpha-D-glucosamine => UDP-N-acetyl-3-(1-carboxyvinyl)-D-glucosamine. Phosphoenolpyruvate + UDP-N-acetyl-alpha-D-glucosamine <=> UDP-N-acetyl-3-(1-carboxyvinyl)-D-glucosamine + Orthophosphate (R00660, EC 2.5.1.7). Catalysed by UDP-N-acetylglucosamine 1-carboxyvinyltransferase: murA (RBAM_033920), RBAM_034260.
UDP-N-acetyl-3-(1-carboxyvinyl)-D-glucosamine => UDP-N-acetylmuramate. UDP-N-acetylmuramate + NAD+ <=> UDP-N-acetyl-3-(1-carboxyvinyl)-D-glucosamine + NADH + H+ (R03191, EC 1.3.1.98). Catalysed by UDP-N-acetylmuramate dehydrogenase: RBAM_015090.
UDP-N-acetylmuramate => UDP-N-acetylmuramoyl-L-alanine. ATP + UDP-N-acetylmuramate + L-Alanine <=> ADP + Orthophosphate + UDP-N-acetylmuramoyl-L-alanine (R03193, EC 6.3.2.8). Catalysed by UDP-N-acetylmuramate--alanine ligase: RBAM_026910.
UDP-N-acetylmuramoyl-L-alanine => UDP-N-acetylmuramoyl-L-alanyl-D-glutamate. ATP + UDP-N-acetylmuramoyl-L-alanine + D-Glutamate <=> ADP + Orthophosphate + UDP-N-acetylmuramoyl-L-alanyl-D-glutamate (R02783, EC 6.3.2.9). Catalysed by UDP-N-acetylmuramoylalanine--D-glutamate ligase: RBAM_015060.
UDP-N-acetylmuramoyl-L-alanyl-gamma-D-glutamyl-L-lysine + D-Alanyl-D-alanine => UDPMurNAc(oyl-L-Ala-D-gamma-Glu-L-Lys-D-Ala-D-Ala). ATP + UDP-N-acetylmuramoyl-L-alanyl-gamma-D-glutamyl-L-lysine + D-Alanyl-D-alanine <=> ADP + Orthophosphate + UDPMurNAc(oyl-L-Ala-D-gamma-Glu-L-Lys-D-Ala-D-Ala) (R04573, EC 6.3.2.10). Catalysed by UDP-N-acetylmuramoyl-tripeptide--D-alanyl-D-alanine ligase: RBAM_004910.
UDPMurNAc(oyl-L-Ala-D-gamma-Glu-L-Lys-D-Ala-D-Ala) + di-trans,poly-cis-Undecaprenyl phosphate => MurAc(oyl-L-Ala-D-gamma-Glu-L-Lys-D-Ala-D-Ala)-diphospho-undecaprenol. UDPMurNAc(oyl-L-Ala-D-gamma-Glu-L-Lys-D-Ala-D-Ala) + di-trans,poly-cis-Undecaprenyl phosphate <=> UMP + MurAc(oyl-L-Ala-D-gamma-Glu-L-Lys-D-Ala-D-Ala)-diphospho-undecaprenol (R05629, EC 2.7.8.13). Catalysed by phospho-N-acetylmuramoyl-pentapeptide-transferase: RBAM_015050.
MurAc(oyl-L-Ala-D-gamma-Glu-L-Lys-D-Ala-D-Ala)-diphospho-undecaprenol => Undecaprenyl-diphospho-N-acetylmuramoyl-(N-acetylglucosamine)-L-alanyl-gamma-D-glutamyl-L-lysyl-D-alanyl-D-alanine. MurAc(oyl-L-Ala-D-gamma-Glu-L-Lys-D-Ala-D-Ala)-diphospho-undecaprenol + UDP-N-acetyl-alpha-D-glucosamine <=> Undecaprenyl-diphospho-N-acetylmuramoyl-(N-acetylglucosamine)-L-alanyl-gamma-D-glutamyl-L-lysyl-D-alanyl-D-alanine + UDP (R05662, EC 2.4.1.227). Catalysed by UDP-N-acetylglucosamine--N-acetylmuramyl-(pentapeptide) pyrophosphoryl-undecaprenol N-acetylglucosamine transferase: murG (RBAM_015080).
UDP-N-acetylmuramoyl-L-alanyl-D-glutamate => UDP-N-acetylmuramoyl-L-alanyl-gamma-D-glutamyl-meso-2,6-diaminopimelate. ATP + UDP-N-acetylmuramoyl-L-alanyl-D-glutamate + meso-2,6-Diaminoheptanedioate <=> ADP + Orthophosphate + UDP-N-acetylmuramoyl-L-alanyl-gamma-D-glutamyl-meso-2,6-diaminopimelate (R02788, EC 6.3.2.13). Catalysed by UDP-N-acetylmuramoyl-L-alanyl-D-glutamate--2,6-diaminopimelate ligase: RBAM_015040.
UDP-N-acetylmuramoyl-L-alanyl-gamma-D-glutamyl-meso-2,6-diaminopimelate + D-Alanyl-D-alanine => UDP-N-acetylmuramoyl-L-alanyl-D-glutamyl-6-carboxy-L-lysyl-D-alanyl-D-alanine. ATP + UDP-N-acetylmuramoyl-L-alanyl-gamma-D-glutamyl-meso-2,6-diaminopimelate + D-Alanyl-D-alanine <=> ADP + Orthophosphate + UDP-N-acetylmuramoyl-L-alanyl-D-glutamyl-6-carboxy-L-lysyl-D-alanyl-D-alanine (R04617, EC 6.3.2.10). Catalysed by UDP-N-acetylmuramoyl-tripeptide--D-alanyl-D-alanine ligase: RBAM_004910.
UDP-N-acetylmuramoyl-L-alanyl-D-glutamyl-6-carboxy-L-lysyl-D-alanyl-D-alanine + di-trans,poly-cis-Undecaprenyl phosphate => Undecaprenyl-diphospho-N-acetylmuramoyl-L-alanyl-D-glutamyl-meso-2,6-diaminopimeloyl-D-alanyl-D-alanine. UDP-N-acetylmuramoyl-L-alanyl-D-glutamyl-6-carboxy-L-lysyl-D-alanyl-D-alanine + di-trans,poly-cis-Undecaprenyl phosphate <=> UMP + Undecaprenyl-diphospho-N-acetylmuramoyl-L-alanyl-D-glutamyl-meso-2,6-diaminopimeloyl-D-alanyl-D-alanine (R05630, EC 2.7.8.13). Catalysed by phospho-N-acetylmuramoyl-pentapeptide-transferase: RBAM_015050.
Undecaprenyl-diphospho-N-acetylmuramoyl-L-alanyl-D-glutamyl-meso-2,6-diaminopimeloyl-D-alanyl-D-alanine => Undecaprenyl-diphospho-N-acetylmuramoyl-(N-acetylglucosamine)-L-alanyl-D-glutamyl-meso-2,6-diaminopimeloyl-D-alanyl-D-alanine. Undecaprenyl-diphospho-N-acetylmuramoyl-L-alanyl-D-glutamyl-meso-2,6-diaminopimeloyl-D-alanyl-D-alanine + UDP-N-acetyl-alpha-D-glucosamine <=> Undecaprenyl-diphospho-N-acetylmuramoyl-(N-acetylglucosamine)-L-alanyl-D-glutamyl-meso-2,6-diaminopimeloyl-D-alanyl-D-alanine + UDP (R05032, EC 2.4.1.227). Catalysed by UDP-N-acetylglucosamine--N-acetylmuramyl-(pentapeptide) pyrophosphoryl-undecaprenol N-acetylglucosamine transferase: murG.
UDP-N-acetyl-3-(1-carboxyvinyl)-D-glucosamine => UDP-N-acetylmuramate. UDP-N-acetylmuramate + NADP+ <=> UDP-N-acetyl-3-(1-carboxyvinyl)-D-glucosamine + NADPH + H+ (R03192, EC 1.3.1.98). Catalysed by UDP-N-acetylmuramate dehydrogenase: RBAM_015090.
D-Alanine <=> D-Alanyl-D-alanine. ATP + 2 D-Alanine <=> ADP + Orthophosphate + D-Alanyl-D-alanine (R01150, EC 6.3.2.4). Catalysed by D-alanine-D-alanine ligase: RBAM_004900.
di-trans,poly-cis-Undecaprenol => di-trans,poly-cis-Undecaprenyl phosphate. ATP + di-trans,poly-cis-Undecaprenol <=> ADP + di-trans,poly-cis-Undecaprenyl phosphate (R05626, EC 2.7.1.66). Catalysed by undecaprenol kinase: RBAM_023610.
trans,trans-Farnesyl diphosphate => di-trans,poly-cis-Undecaprenyl diphosphate. trans,trans-Farnesyl diphosphate + 8 Isopentenyl diphosphate <=> di-trans,poly-cis-Undecaprenyl diphosphate + 8 Diphosphate (R06447, EC 2.5.1.31). Catalysed by undecaprenyl diphosphate synthase: RBAM_016370.
di-trans,poly-cis-Undecaprenyl diphosphate => di-trans,poly-cis-Undecaprenyl phosphate. di-trans,poly-cis-Undecaprenyl diphosphate + H2O <=> di-trans,poly-cis-Undecaprenyl phosphate + Orthophosphate (R05627, EC 3.6.1.27). Catalysed by undecaprenyl-diphosphatase: RBAM_028250; undecaprenyl-diphosphatase: RBAM_033710.

Other genes on the map
RBAM_000130: D-alanyl-D-alanine carboxypeptidase [K07258; EC 3.4.16.4]
RBAM_002160: penicillin binding protein PBP4B [K21469; EC 3.4.16.4]
RBAM_010340: PBP1A family penicillin-binding protein [K12555; EC 2.4.99.28, 3.4.16.4]
RBAM_013760: penicillin-binding protein 2 [K21466]
RBAM_014710: FtsW/RodA/SpoVE family cell cycle protein [K03588; EC 2.4.99.28]
RBAM_015020: penicillin-binding protein [K08724]
RBAM_015030: stage V sporulation protein D [K08384]
spoVE (RBAM_015070): stage V sporulation protein E [K03588; EC 2.4.99.28]
dacB (RBAM_018470): D-alanyl-D-alanine carboxypeptidase/D-alanyl-D-alanine-endopeptidase [K07259; EC 3.4.16.4, 3.4.21.-]
RBAM_019410: M15 family metallopeptidase [K07260; EC 3.4.17.14]
RBAM_020470: PBP1A family penicillin-binding protein [K05366; EC 2.4.99.28, 3.4.16.4]
RBAM_021330: D-alanyl-D-alanine carboxypeptidase [K07258; EC 3.4.16.4]
RBAM_021590: D-alanyl-D-alanine carboxypeptidase [K07258; EC 3.4.16.4]
RBAM_023320: penicillin-binding protein 2 [K21465]
RBAM_028590: penicillin-binding protein [K18770; EC 2.4.99.28, 3.4.16.4]
ftsW (RBAM_033700): putative lipid II flippase FtsW [K03588; EC 2.4.99.28]
RBAM_034630: penicillin-binding protein [K21464; EC 2.4.99.28, 3.4.16.4]
RBAM_035370: FtsW/RodA/SpoVE family cell cycle protein [K05837; EC 2.4.99.28]

Compounds on the reference map, across all species
UDP-N-acetyl-alpha-D-glucosamine; D-Alanine; trans,trans-Farnesyl diphosphate; UDP-N-acetylmuramoyl-L-alanyl-D-glutamate; D-Alanyl-D-alanine; UDP-N-acetylmuramate; UDP-N-acetylmuramoyl-L-alanine; di-trans,poly-cis-Undecaprenyl diphosphate; UDP-N-acetyl-3-(1-carboxyvinyl)-D-glucosamine; UDPMurNAc(oyl-L-Ala-D-gamma-Glu-L-Lys-D-Ala-D-Ala); MurAc(oyl-L-Ala-D-gamma-Glu-L-Lys-D-Ala-D-Ala)-diphospho-undecaprenol; UDP-N-acetylmuramoyl-L-alanyl-gamma-D-glutamyl-meso-2,6-diaminopimelate; UDP-N-acetylmuramoyl-L-alanyl-D-glutamyl-6-carboxy-L-lysyl-D-alanyl-D-alanine; UDP-N-acetylmuramoyl-L-alanyl-gamma-D-glutamyl-L-lysine; Undecaprenyl-diphospho-N-acetylmuramoyl-(N-acetylglucosamine)-L-alanyl-gamma-D-glutamyl-L-lysyl-D-alanyl-D-alanine; Undecaprenyl-diphospho-N-acetylmuramoyl-(N-acetylglucosamine)-L-alanyl-D-isoglutaminyl-L-lysyl-D-alanyl-D-alanine; Undecaprenyl-diphospho-N-acetylmuramoyl-(N-acetylglucosamine)-L-alanyl-D-isoglutaminyl-L-lysyl-(glycyl)5-D-alanyl-D-alanine; Crosslinked peptidoglycan; Undecaprenyl-diphospho-N-acetylmuramoyl-L-alanyl-D-glutamyl-meso-2,6-diaminopimeloyl-D-alanyl-D-alanine; Undecaprenyl-diphospho-N-acetylmuramoyl-(N-acetylglucosamine)-L-alanyl-D-glutamyl-meso-2,6-diaminopimeloyl-D-alanyl-D-alanine; Undecaprenyl-diphospho-N-acetylmuramoyl-(N-acetylglucosamine)-L-alanyl-D-isoglutaminyl-L-lysyl-(glycyl)-D-alanyl-D-alanine; Undecaprenyl-diphospho-N-acetylmuramoyl-(N-acetylglucosamine)-L-alanyl-D-isoglutaminyl-L-lysyl-(glycyl)3-D-alanyl-D-alanine; Undecaprenyl-diphospho-N-acetylmuramoyl-(N-acetylglucosamine)-L-alanyl-gamma-D-glutamyl-L-lysyl-(L-alanyl-L-alanyl)-D-alanyl-D-alanine; Undecaprenyl-diphospho-N-acetylmuramoyl-(N-acetylglucosamine)-L-alanyl-gamma-D-glutamyl-L-lysyl-(L-alanyl)-D-alanyl-D-alanine; di-trans,poly-cis-Undecaprenyl phosphate; di-trans,poly-cis-Undecaprenol; UDP-N-acetyl-alpha-D-muramoyl-L-alanyl-L-glutamate

This pathway is Peptidoglycan biosynthesis - Bacillus velezensis FZB42.
KEGG pathway bay00550
Class: Metabolism > Glycan biosynthesis and metabolism

Peptidoglycan is a macromolecule made of long aminosugar strands cross-linked by short peptides. It forms the cell wall in bacteria surrounding the cytoplasmic membrane. The glycan strands are typically comprised of repeating N-acetylglucosamine (GlcNAc) and N-acetylmuramic acid (MurNAc) disaccharides. Each MurNAc is linked to a peptide of three to five amino acid residues. Disaccharide subunits are first assembled on the cytoplasmic side of the bacterial membrane on a polyisoprenoid anchor (lipid I and II). Polymerization of disaccharide subunits by transglycosylases and cross-linking of glycan strands by transpeptidases occur on the other side of the membrane. Bacterial cell wall biosynthesis inhibitors form a major class of antibiotics.

Related pathways
D-Amino acid metabolism; Amino sugar and nucleotide sugar metabolism; Terpenoid backbone biosynthesis
